Amino acid metabolism: Valine, Leucine and Isoleucine biosynthesis in an organism or community that the file does not name
Subsystem of SRR9220797.asm1 (Gibbons-Lab/2021_microbiome_course_data), a genome-scale metabolic model of an organism or community that the file does not name. It holds 3 reactions and 3 genes.
The model file names no subsystems; reactions are grouped by the subsystem or pathway that their identifiers have in BiGG, VMH, KEGG or MetaCyc, so a group may be only a fragment of its pathway.

- 2-(alpha-Hydroxyethyl)thiamine diphosphate + Pyruvate -> (S)-2-Acetolactate + Thiamine diphosphate in the cytosol. Acetolactate synthase (step 2), encoded by k141_28_55 or k141_28_56.
- (S)-2-Aceto-2-hydroxybutanoate -> (R)-3-Hydroxy-3-methyl-2-oxopentanoate in the cytosol. Ketol-acid reductoisomerase, encoded by k141_25_105.
- (R)-3-Hydroxy-3-methyl-2-oxopentanoate + H+ + NADPH -> (R)-2,3-Dihydroxy-3-methylpentanoate + NADP+ in the cytosol. Ketol-acid reductoisomerase, (R)-2,3-Dihydroxy-3-methylpentanoate forming, encoded by k141_25_105.